Organism: Rattus norvegicus
Category: Metabolic

Steps:
1. NADH + Dihydroxyacetone phosphate + Hydrogen Ion => NAD + Glycerol 3-phosphate; catalysed by Glycerol-3-phosphate dehydrogenase [NAD(+)], cytoplasmic (Gpd1l)
2. Octanoyl-CoA + Glycerol 3-phosphate => Coenzyme A + LPA(8:0/0:0); catalysed by Glycerol-3-phosphate acyltransferase 2, mitochondrial (Gpat2)
3. Transport: LPA(8:0/0:0) [Mitochondrial Outer Membrane] => LPA(8:0/0:0) [Endoplasmic Reticulum Membrane]
4. LPA(8:0/0:0) + Lauroyl-CoA => Coenzyme A + PA(8:0/12:0); catalysed by 1-acylglycerol-3-phosphate O-acyltransferase 1
5. PA(8:0/12:0) + Water => DG(8:0/12:0/0:0) + Phosphate; catalysed by Lipin 2
6. Isoheneicosanoyl-CoA + DG(8:0/12:0/0:0) => Coenzyme A + TG(8:0/12:0/i-21:0); catalysed by Diacylglycerol O-acyltransferase (Dgat1)

Linked pathways:
Glycolysis via Dihydroxyacetone phosphate

Proteins:
Glycerol-3-phosphate dehydrogenase [NAD(+)] (Gpd1l, D3ZAP9); Glycerol-3-phosphate acyltransferase 2, mitochondrial (Gpat2, D3ZI76); 1-acylglycerol-3-phosphate O-acyltransferase 1; Lipin 2; Diacylglycerol O-acyltransferase 1 (Dgat1, Q9ERM3)

Metabolites:
Coenzyme A; DG(8:0/12:0/0:0); Dihydroxyacetone phosphate; Glycerol 3-phosphate; Hydrogen Ion; Isoheneicosanoyl-CoA; LPA(8:0/0:0); Lauroyl-CoA; NAD; NADH; Octanoyl-CoA; PA(8:0/12:0); Phosphate; TG(8:0/12:0/i-21:0); Water

Description:
A triglyceride (TG, triacylglycerol, TAG, or triacylglyceride) is an ester derived from glycerol and three fatty acids. Triglycerides are the main constituents of body fat in humans and other animals, as well as vegetable fat. They are also present in the blood to enable the bidirectional transference of adipose fat and blood glucose from the liver, and are a major component of human skin oils (Wikipedia). De novo biosynthesis of triglycerides is also known as the phosphatidic acid pathway, and it is mainly associated with the liver and adipose tissue. All membrane-localized enzymes are coloured dark green in the image. First, dihydroxyacetone phosphate (or glycerone phosphate) from glycolysis is used by the cytosolic enzyme glycerol-3-phosphate dehydrogenase [NAD(+)] to synthesize sn-glycerol 3-phosphate. Second, the mitochondrial outer membrane enzyme glycerol-3-phosphate acyltransferase esterifies an acyl-group to the sn-1 position of sn-glycerol 3-phosphate to form 1-acyl-sn-glycerol 3-phosphate (lysophosphatidic acid or LPA). The next three steps are localized to the endoplasmic reticulum membrane. The enzyme 1-acyl-sn-glycerol-3-phosphate acyltransferase converts LPA into phosphatidic acid (1,2-diacyl-sn-glycerol 3-phosphate) by esterifying an acyl-group to the sn-2 position of the glycerol backbone. Next, magnesium-dependent phosphatidate phosphatase catalyzes the conversion of phosphatidic acid into diacylglycerol. Last, the enzyme diacylglycerol O-acyltransferase synthesizes triacylglycerol from diacylglycerol and a fatty acyl-CoA.

Pathway: De Novo Triacylglycerol Biosynthesis TG(8:0/12:0/i-21:0) (SMP0106373, PW107414)